A KEGG organism pathway
Organism: Corynebacterium ulcerans 210932 (Prokaryotes > Bacteria > Actinomycetota > Corynebacterium)
The steps and any description are KEGG's general ones. This genome's genes are matched to them by orthology.

[Reaction sequence 1 (genes listed for only part of it)]
(1) L-Glutamate => 4-Aminobutanoate. Reaction R00261. No gene is listed for this step.
(2) 4-Aminobutanoate <=> Succinate semialdehyde. 4-Aminobutanoate + 2-Oxoglutarate <=> Succinate semialdehyde + L-Glutamate (R01648, EC 2.6.1.19). Catalysed by 4-aminobutyrate aminotransferase / (S)-3-amino-2-methylpropionate transaminase / 5-aminovalerate transaminase: gabT (Cul210932_2295).
(3) Succinate semialdehyde => Succinate. Succinate semialdehyde + NAD+ + H2O <=> Succinate + NADH + H+ (R00713, EC 1.2.1.16). Catalysed by succinate-semialdehyde dehydrogenase / glutarate-semialdehyde dehydrogenase: Cul210932_2146, Cul210932_2294, Cul210932_2297, gabD (Cul210932_0719). Alternatively: Succinate semialdehyde + NADP+ + H2O <=> Succinate + NADPH + H+ (R00714, EC 1.2.1.16, 1.2.1.79). Catalysed by succinate-semialdehyde dehydrogenase / glutarate-semialdehyde dehydrogenase: Cul210932_2146, Cul210932_2294, Cul210932_2297, gabD.

[Further reactions]
* L-Glutamate <=> Ammonia + 2-Oxoglutarate. L-Glutamate + NADP+ + H2O <=> 2-Oxoglutarate + Ammonia + NADPH + H+ (R00248, EC 1.4.1.4). Catalysed by glutamate dehydrogenase (NADP+): gdh (Cul210932_1529).
* L-Glutamate => L-Glutamine. ATP + L-Glutamate + Ammonia <=> ADP + Orthophosphate + L-Glutamine (R00253, EC 6.3.1.2). Catalysed by glutamine synthetase: glnA1 (Cul210932_1639), glnA2 (Cul210932_1654).
* L-Glutamine => Ammonia + L-Glutamate. L-Glutamine + H2O <=> L-Glutamate + Ammonia (R00256, EC 3.5.1.2, 6.3.5.5). Catalysed by carbamoyl-phosphate synthase large subunit: carB (Cul210932_1296); carbamoyl-phosphate synthase small subunit: carA (Cul210932_1297); phosphoribosylformylglycinamidine synthase subunit PurQ / glutaminase: purQ (Cul210932_1919).
* L-Glutamine => Carbamoyl phosphate. 2 ATP + L-Glutamine + HCO3- + H2O <=> 2 ADP + Orthophosphate + L-Glutamate + Carbamoyl phosphate (R00575, EC 6.3.5.5). Catalysed by carbamoyl-phosphate synthase large subunit: carB; carbamoyl-phosphate synthase small subunit: carA.
* L-Glutamine => D-Glucosamine 6-phosphate. L-Glutamine + D-Fructose 6-phosphate <=> L-Glutamate + D-Glucosamine 6-phosphate (R00768, EC 2.6.1.16). Catalysed by glutamine---fructose-6-phosphate transaminase (isomerizing): glmS (Cul210932_1683).
* L-Glutamine => 5-Phosphoribosylamine. 5-Phosphoribosylamine + Diphosphate + L-Glutamate <=> L-Glutamine + 5-Phospho-alpha-D-ribose 1-diphosphate + H2O (R01072, EC 2.4.2.14). Catalysed by amidophosphoribosyltransferase: purF (Cul210932_1913).
* L-Alanine <=> Pyruvate. L-Alanine + 2-Oxoglutarate <=> Pyruvate + L-Glutamate (R00258, EC 2.6.1.2). Catalysed by alanine-synthesizing transaminase: aspC (Cul210932_2136).
* Pyruvate => L-Alanine. L-Alanine + NAD+ + H2O <=> Pyruvate + Ammonia + NADH + H+ (R00396, EC 1.4.1.1). Catalysed by alanine dehydrogenase: ald (Cul210932_1528).
* L-Asparagine => L-Aspartate. L-Asparagine + H2O <=> L-Aspartate + Ammonia (R00485, EC 3.5.1.1). Catalysed by L-asparaginase: ansA2 (Cul210932_1571), ansA1 (Cul210932_0435).
* L-Aspartate => Fumarate. L-Aspartate <=> Fumarate + Ammonia (R00490, EC 4.3.1.1). Catalysed by aspartate ammonia-lyase: aspA (Cul210932_1158).
* L-Aspartate <=> L-Asparagine. ATP + L-Aspartate + L-Glutamine + H2O <=> AMP + Diphosphate + L-Asparagine + L-Glutamate (R00578, EC 6.3.5.4). Catalysed by asparagine synthase (glutamine-hydrolysing): asnB (Cul210932_1615).
* L-Aspartate => N6-(1,2-Dicarboxyethyl)-AMP. GTP + IMP + L-Aspartate <=> GDP + Orthophosphate + N6-(1,2-Dicarboxyethyl)-AMP (R01135, EC 6.3.4.4). Catalysed by adenylosuccinate synthase: purA (Cul210932_2058).
* N6-(1,2-Dicarboxyethyl)-AMP => Fumarate. N6-(1,2-Dicarboxyethyl)-AMP <=> Fumarate + AMP (R01083, EC 4.3.2.2). Catalysed by adenylosuccinate lyase: purB (Cul210932_1927).
* L-Aspartate => N-Carbamoyl-L-aspartate. Carbamoyl phosphate + L-Aspartate <=> Orthophosphate + N-Carbamoyl-L-aspartate (R01397, EC 2.1.3.2). Catalysed by aspartate carbamoyltransferase catalytic subunit: pyrB (Cul210932_1299).
* L-Aspartate => N-(L-Arginino)succinate. ATP + L-Citrulline + L-Aspartate <=> AMP + Diphosphate + N-(L-Arginino)succinate (R01954, EC 6.3.4.5). Catalysed by argininosuccinate synthase: argG (Cul210932_1059).
* N-(L-Arginino)succinate => Fumarate. N-(L-Arginino)succinate <=> Fumarate + L-Arginine (R01086, EC 4.3.2.1). Catalysed by argininosuccinate lyase: argH (Cul210932_1060).

[Compounds on the reference map, across all species]
Ammonia; Pyruvate; L-Glutamate; 2-Oxoglutarate; Oxaloacetate; L-Alanine; Succinate; L-Aspartate; L-Glutamine; Fumarate; L-Asparagine; Citrate; Carbamoyl phosphate; Succinate semialdehyde; 4-Aminobutanoate; D-Glucosamine 6-phosphate; D-Aspartate; N-Carbamoyl-L-aspartate; 2-Oxoglutaramate; N-Acetyl-L-aspartate; 2-Oxosuccinamate; 5-Phosphoribosylamine; N-(L-Arginino)succinate; N6-(1,2-Dicarboxyethyl)-AMP; (S)-1-Pyrroline-5-carboxylate; N-Acetylaspartylglutamate; beta-Citryl-L-glutamate; N-Acetylaspartylglutamylglutamate

The pathway described above: Alanine, aspartate and glutamate metabolism - Corynebacterium ulcerans 210932
KEGG pathway cun00250
Class: Metabolism > Amino acid metabolism

[Related pathways]
* Glycolysis / Gluconeogenesis; Citrate cycle (TCA cycle); Arginine biosynthesis; Purine metabolism; Pyrimidine metabolism; Glycine, serine and threonine metabolism; Monobactam biosynthesis; Lysine biosynthesis; Arginine and proline metabolism; Histidine metabolism; beta-Alanine metabolism; Cyanoamino acid metabolism; D-Amino acid metabolism; Glutathione metabolism; Amino sugar and nucleotide sugar metabolism; Pyruvate metabolism; Glyoxylate and dicarboxylate metabolism; Butanoate metabolism; C5-Branched dibasic acid metabolism; Nicotinate and nicotinamide metabolism; Pantothenate and CoA biosynthesis; Porphyrin metabolism; Nitrogen metabolism
